Path2Models BMID000000141911: Thiamine metabolism
Organism: Acidianus hospitalis (strain W1)
9 reactions and 10 genes.
The model assigns no subsystems; reactions are grouped by the KEGG pathway of their KEGG reaction, so a group may be only a fragment of its pathway. Arrows are two-way because the pipeline did not curate directions.

1. Thiamin hydrolase, EC 3.5.99.2
   H2O + Thiamine <-> H(+) + 4-amino-5-hydroxymethyl-2-methylpyrimidine + 5-(2-hydroxyethyl)-4-methylthiazole  (intracellular)
   Genes: tenA [Ahos_2099]

2. R03472
   4-amino-5-hydroxymethyl-2-methylpyrimidine <-> 5-amino-1-(5-phosphonato-D-ribosyl)imidazol-3-ium  (intracellular)
   Genes: thiC [Ahos_1208]

3. ATP:4-amino-5-hydroxymethyl-2-methylpyrimidine 5-phosphotransferase, EC 2.7.1.49
   H(+) + ADP + 4-amino-2-methyl-5-phosphonatomethylpyrimidine(2-) <-> ATP + 4-amino-5-hydroxymethyl-2-methylpyrimidine  (intracellular)
   Genes: thiD [Ahos_2188] or MetaCyc_GHY6_2254_MONOMER

4. ATP:4-methyl-5-(2-hydroxyethyl)-thiazole 2-phosphotransferase, EC 2.7.1.50
   H(+) + ADP + 4-methyl-5-(2-phosphonatooxyethyl)thiazole(2-) <-> ATP + 5-(2-hydroxyethyl)-4-methylthiazole  (intracellular)

5. R07461
   [Enzyme]-S-sulfanylcysteine + C15813 <-> C15814  (intracellular)
   Genes: thiI [Ahos_0081]

6. ATP:4-amino-2-methyl-5-phosphomethylpyrimidine phosphotransferase, EC 2.7.4.7
   2-Methyl-4-amino-5-hydroxymethylpyrimidine diphosphate + ADP <-> ATP + 4-amino-2-methyl-5-phosphonatomethylpyrimidine(2-)  (intracellular)
   Genes: thiD [Ahos_2188] or MetaCyc_GHY6_42_MONOMER or MetaCyc_GHY6_1089_MONOMER or MetaCyc_GHY6_2254_MONOMER

7. 2-methyl-4-amino-5-hydroxymethylpyrimidine-diphosphate:4-methyl-5-(2-phosphoethyl)-thiazole 2-methyl-4-aminopyridine-5-methenyltransferase, EC 2.5.1.3
   H(+) + 2-Methyl-4-amino-5-hydroxymethylpyrimidine diphosphate + 4-methyl-5-(2-phosphonatooxyethyl)thiazole(2-) <-> diphosphate(3-) + thiamine(1+) monophosphate(2-)  (intracellular)
   Genes: MetaCyc_GHY6_2254_MONOMER

8. Thiamin diphosphate phosphohydrolase, EC 3.6.1.15
   H2O + Thiamine diphosphate <-> H(+) + thiamine(1+) monophosphate(2-) + phosphate  (intracellular)
   Genes: AHOS_RS01360 [Ahos_0262] or AHOS_RS03905 [Ahos_0762]

9. ATP:thiamin-phosphate phosphotransferase, EC 2.7.4.16
   ATP + thiamine(1+) monophosphate(2-) <-> ADP + Thiamine diphosphate  (intracellular)
   Genes: AHOS_RS03905 [Ahos_0762] or AHOS_RS01360 [Ahos_0262] or MetaCyc_GHY6_780_MONOMER